One subsystem of TBhypo680 (celawson87/reverseEcology), a genome-scale metabolic model of an organism or community that the file does not name: 56 reactions and 64 genes.
The model file names no subsystems; reactions are grouped by the subsystem or pathway that their identifiers have in BiGG, VMH, KEGG or MetaCyc, so a group may be only a fragment of its pathway.

1. Dipeptide transport via ABC system (met-ala), EC 3.A.1.5.-
   H2O [cytosol] + ATP [cytosol] + met-L-ala-L [extracellular] -> ADP [cytosol] + Phosphate [cytosol] + H+ [cytosol] + met-L-ala-L [cytosol]
   Genes: TBhypo680_CDS_683 or (TBhypo680_CDS_578 or TBhypo680_CDS_679)

2. L-Valine-ABC transport, EC 3.6.3.22
   H2O [cytosol] + ATP [cytosol] + L-Valine [extracellular] -> ADP [cytosol] + Phosphate [cytosol] + H+ [cytosol] + L-Valine [cytosol]
   Genes: (TBhypo680_CDS_741 or TBhypo680_CDS_531) or (TBhypo680_CDS_835 or TBhypo680_CDS_739 or TBhypo680_CDS_1222) or (TBhypo680_CDS_530 or TBhypo680_CDS_836) or (TBhypo680_CDS_1221 or TBhypo680_CDS_834 or TBhypo680_CDS_740)

3. Dipeptide transport via ABC system (ala-leu), EC 3.6.3.23, 3.A.1.5.-
   H2O [cytosol] + ATP [cytosol] + Ala-Leu [extracellular] -> ADP [cytosol] + Phosphate [cytosol] + H+ [cytosol] + Ala-Leu [cytosol]
   Genes: TBhypo680_CDS_683 or (TBhypo680_CDS_578 or TBhypo680_CDS_679)

4. Gly-Cys ABC transporters, EC 3.A.1.5.-
   H2O [cytosol] + ATP [cytosol] + Gly-Cys [extracellular] -> ADP [cytosol] + Phosphate [cytosol] + H+ [cytosol] + Gly-Cys [cytosol]
   Genes: TBhypo680_CDS_683 or (TBhypo680_CDS_578 or TBhypo680_CDS_679)

5. NAD(P) transhydrogenase, EC 1.6.1.1
   NADH [cytosol] + NADP [cytosol] + 2 H+ [extracellular] <-> NAD [cytosol] + NADPH [cytosol] + 2 H+ [cytosol]
   Genes: TBhypo680_CDS_339 and (TBhypo680_CDS_340 or TBhypo680_CDS_341)

6. Vitamin ABC transport
   H2O [cytosol] + ATP [cytosol] + Vitamin B12 [extracellular] -> ADP [cytosol] + Phosphate [cytosol] + H+ [cytosol] + Vitamin B12 [cytosol]
   Genes: unknown genes and TBhypo680_CDS_638

7. Orthophosphate-ABC transport, EC 3.6.3.27, 3.A.1.7.-, 7.3.2.1
   H2O [cytosol] + ATP [cytosol] + Phosphate [extracellular] <-> ADP [cytosol] + 2 Phosphate [cytosol] + H+ [cytosol]
   Genes: TBhypo680_CDS_873 and TBhypo680_CDS_875 and TBhypo680_CDS_874 and TBhypo680_CDS_872

8. cytochrome oxidase bd (menaquinol-8: 2 protons)
   0.5 O2 [cytosol] + 2 H+ [cytosol] + Menaquinol 8 [cytosol] -> H2O [cytosol] + 2 H+ [extracellular] + Menaquinone 8 [cytosol]
   Genes: TBhypo680_CDS_993 or TBhypo680_CDS_994 or (TBhypo680_CDS_140 or TBhypo680_CDS_615) or TBhypo680_CDS_614

9. Gly-Try ABC transporters, EC 3.A.1.5.-
   H2O [cytosol] + ATP [cytosol] + Gly-Tyr [extracellular] -> ADP [cytosol] + Phosphate [cytosol] + H+ [cytosol] + Gly-Tyr [cytosol]
   Genes: TBhypo680_CDS_683 or (TBhypo680_CDS_578 or TBhypo680_CDS_679)

10. Sulfate-ABC transport, EC 3.6.3.25
   H2O [cytosol] + ATP [cytosol] + Sulfate [extracellular] -> ADP [cytosol] + Phosphate [cytosol] + Sulfate [cytosol] + H+ [cytosol]
   Genes: unknown gene and TBhypo680_CDS_471 and unknown genes

11. NADH dehydrogenase (ubiquinone-8 & 3.5 protons), EC 1.6.5.3
   NADH [cytosol] + 4.5 H+ [cytosol] + Ubiquinone-8 [cytosol] <-> NAD [cytosol] + 3.5 H+ [extracellular] + Ubiquinol-8 [cytosol]
   Genes: TBhypo680_CDS_7 and TBhypo680_CDS_8 and TBhypo680_CDS_6 and TBhypo680_CDS_10 and TBhypo680_CDS_1 and TBhypo680_CDS_4 and TBhypo680_CDS_235 and TBhypo680_CDS_5 and TBhypo680_CDS_9 and TBhypo680_CDS_2 and TBhypo680_CDS_3 and TBhypo680_CDS_234 and unknown gene and TBhypo680_CDS_237

12. Spermidine-ABC transport, EC 3.6.3.31
   H2O [cytosol] + ATP [cytosol] + Spermidine [extracellular] -> ADP [cytosol] + Phosphate [cytosol] + H+ [cytosol] + Spermidine [cytosol]
   Genes: unknown genes and TBhypo680_CDS_525

13. sn-Glycerol ABC transport, EC 3.6.3.20, 7.6.2.j
   H2O [cytosol] + ATP [cytosol] + Glycerol-3-phosphate [extracellular] -> ADP [cytosol] + Phosphate [cytosol] + H+ [cytosol] + Glycerol-3-phosphate [cytosol]
   Genes: TBhypo680_CDS_35

14. potassium transport out via proton antiport, EC 2.A.37.-.-
   H+ [extracellular] + K+ [cytosol] <-> H+ [cytosol] + K+ [extracellular]
   Genes: TBhypo680_CDS_1256 or TBhypo680_CDS_1255

15. Dipeptide transport via ABC system (cgly), EC 3.6.3.23, 3.A.1.5.-
   H2O [cytosol] + ATP [cytosol] + Cys-Gly [extracellular] -> ADP [cytosol] + Phosphate [cytosol] + H+ [cytosol] + Cys-Gly [cytosol]
   Genes: TBhypo680_CDS_683 or (TBhypo680_CDS_578 or TBhypo680_CDS_679)

16. Dipeptide transport via ABC system (ala-glu), EC 3.A.1.5.-
   H2O [cytosol] + ATP [cytosol] + ala-L-glu-L [extracellular] -> ADP [cytosol] + Phosphate [cytosol] + H+ [cytosol] + ala-L-glu-L [cytosol]
   Genes: TBhypo680_CDS_683 or (TBhypo680_CDS_578 or TBhypo680_CDS_679)

17. Butyro-betaine ABC transport
   H2O [cytosol] + ATP [cytosol] + Butyro-betaine [extracellular] -> ADP [cytosol] + Phosphate [cytosol] + H+ [cytosol] + Butyro-betaine [cytosol]
   Genes: unknown genes and TBhypo680_CDS_728

18. Dipeptide transport via ABC system (gly-asp), EC 3.6.3.23
   H2O [cytosol] + ATP [cytosol] + gly-asp-L [extracellular] -> ADP [cytosol] + Phosphate [cytosol] + H+ [cytosol] + gly-asp-L [cytosol]
   Genes: TBhypo680_CDS_683 or (TBhypo680_CDS_578 or TBhypo680_CDS_679)

19. cytochrome oxidase bo3 (ubiquinol-8: 2.5 protons)
   0.5 O2 [cytosol] + 2.5 H+ [cytosol] + Ubiquinol-8 [cytosol] -> H2O [cytosol] + 2.5 H+ [extracellular] + Ubiquinone-8 [cytosol]
   Genes: unknown genes and TBhypo680_CDS_614 and (TBhypo680_CDS_140 or TBhypo680_CDS_615) and unknown gene) or (TBhypo680_CDS_993 and TBhypo680_CDS_994) or (unknown gene and TBhypo680_CDS_995 and unknown genes

20. cytochrome-c oxidase (H+/e- = 2), EC 1.9.3.1
   0.5 O2 [cytosol] + 6 H+ [cytosol] + 2 Cytochrome c2+ [cytosol] <-> H2O [cytosol] + 4 H+ [extracellular] + 2 Cytochrome c3+ [cytosol]
   Genes: unknown gene and TBhypo680_CDS_612 and (TBhypo680_CDS_1137 or TBhypo680_CDS_618) and (TBhypo680_CDS_619 or TBhypo680_CDS_646)

21. Thiosulfate-ABC transport, EC 3.6.3.25, 7.3.2.d
   H2O [cytosol] + ATP [cytosol] + H2S2O3 [extracellular] -> ADP [cytosol] + Phosphate [cytosol] + H+ [cytosol] + H2S2O3 [cytosol]
   Genes: TBhypo680_CDS_471

22. Dipeptide transport via ABC system (ala-his), EC 3.6.3.23, 3.A.1.5.-
   H2O [cytosol] + ATP [cytosol] + Ala-His [extracellular] -> ADP [cytosol] + Phosphate [cytosol] + H+ [cytosol] + Ala-His [cytosol]
   Genes: TBhypo680_CDS_683 or (TBhypo680_CDS_578 or TBhypo680_CDS_679)

23. Gly-Leu ABC transporters, EC 3.A.1.5.-
   H2O [cytosol] + ATP [cytosol] + Gly-Leu [extracellular] -> ADP [cytosol] + Phosphate [cytosol] + H+ [cytosol] + Gly-Leu [cytosol]
   Genes: TBhypo680_CDS_683 or (TBhypo680_CDS_578 or TBhypo680_CDS_679)

24. Dipeptide transport via ABC system (ala-asp), EC 3.6.3.23, 3.A.1.5.-
   H2O [cytosol] + ATP [cytosol] + ala-L-asp-L [extracellular] -> ADP [cytosol] + Phosphate [cytosol] + H+ [cytosol] + ala-L-asp-L [cytosol]
   Genes: TBhypo680_CDS_683 or (TBhypo680_CDS_578 or TBhypo680_CDS_679)

25. maltohexaose transport via ABC system
   H2O [cytosol] + ATP [cytosol] + Maltohexaose [extracellular] -> ADP [cytosol] + Phosphate [cytosol] + H+ [cytosol] + Maltohexaose [cytosol]
   Genes: TBhypo680_CDS_854 or TBhypo680_CDS_855

26. L-Proline-ABC transport, EC 3.6.3.22
   H2O [cytosol] + ATP [cytosol] + L-Proline [extracellular] -> ADP [cytosol] + Phosphate [cytosol] + H+ [cytosol] + L-Proline [cytosol]
   Genes: TBhypo680_CDS_729

27. Dipeptide transport via ABC system (ala-gln), EC 3.6.3.23, 3.A.1.5.-
   H2O [cytosol] + ATP [cytosol] + Ala-Gln [extracellular] -> ADP [cytosol] + Phosphate [cytosol] + H+ [cytosol] + Ala-Gln [cytosol]
   Genes: TBhypo680_CDS_683 or (TBhypo680_CDS_578 or TBhypo680_CDS_679)

28. L-Isoleucine-ABC transport, EC 3.6.3.22
   H2O [cytosol] + ATP [cytosol] + L-Isoleucine [extracellular] -> ADP [cytosol] + Phosphate [cytosol] + H+ [cytosol] + L-Isoleucine [cytosol]
   Genes: (TBhypo680_CDS_741 or TBhypo680_CDS_531) or (TBhypo680_CDS_835 or TBhypo680_CDS_739 or TBhypo680_CDS_1222) or (TBhypo680_CDS_1221 or TBhypo680_CDS_834 or TBhypo680_CDS_740) or (TBhypo680_CDS_530 or TBhypo680_CDS_836)

29. Ammonia transport via diffusion
   NH3 [extracellular] <-> NH3 [cytosol]
   Genes: TBhypo680_CDS_1270 or TBhypo680_CDS_249

30. Betaine-ABC transport, EC 3.A.1.12.-
   H2O [cytosol] + ATP [cytosol] + BET [extracellular] -> ADP [cytosol] + Phosphate [cytosol] + H+ [cytosol] + BET [cytosol]
   Genes: TBhypo680_CDS_729 or unknown genes and TBhypo680_CDS_728)

31. L-Leucine-ABC transport, EC 3.6.3.22
   H2O [cytosol] + ATP [cytosol] + L-Leucine [extracellular] -> ADP [cytosol] + Phosphate [cytosol] + H+ [cytosol] + L-Leucine [cytosol]
   Genes: (TBhypo680_CDS_741 or TBhypo680_CDS_531) or (TBhypo680_CDS_835 or TBhypo680_CDS_739 or TBhypo680_CDS_1222) or (TBhypo680_CDS_1221 or TBhypo680_CDS_834 or TBhypo680_CDS_740) or (TBhypo680_CDS_530 or TBhypo680_CDS_836)

32. Hypoxanthine ion-coupled transport
   H+ [extracellular] + HYXN [extracellular] <-> H+ [cytosol] + HYXN [cytosol]
   Genes: TBhypo680_CDS_1143

33. Biotin ABC transporter
   H2O [cytosol] + ATP [cytosol] + BIOT [extracellular] -> ADP [cytosol] + Phosphate [cytosol] + H+ [cytosol] + BIOT [cytosol]
   Genes: TBhypo680_CDS_1084

34. Dipeptide transport via ABC system (gly-glu)
   H2O [cytosol] + ATP [cytosol] + gly-glu-L [extracellular] -> ADP [cytosol] + Phosphate [cytosol] + H+ [cytosol] + gly-glu-L [cytosol]
   Genes: TBhypo680_CDS_683 or (TBhypo680_CDS_578 or TBhypo680_CDS_679)

35. manganese transport in via proton symport, EC 2.A.55.-.-
   Mn2+ [extracellular] + H+ [extracellular] -> Mn2+ [cytosol] + H+ [cytosol]
   Genes: TBhypo680_CDS_59

36. Crotono-betaine ABC transport
   H2O [cytosol] + ATP [cytosol] + crotonobetaine [extracellular] -> ADP [cytosol] + Phosphate [cytosol] + H+ [cytosol] + crotonobetaine [cytosol]
   Genes: unknown genes and TBhypo680_CDS_728

37. Dipeptide transport via ABC system (gly-gln), EC 3.6.3.23, 3.A.1.5.-
   H2O [cytosol] + ATP [cytosol] + Gly-Gln [extracellular] -> ADP [cytosol] + Phosphate [cytosol] + H+ [cytosol] + Gly-Gln [cytosol]
   Genes: TBhypo680_CDS_683 or (TBhypo680_CDS_578 or TBhypo680_CDS_679)

38. Dipeptide transport via ABC system (gly-asn), EC 3.A.1.5.-
   H2O [cytosol] + ATP [cytosol] + gly-asn-L [extracellular] -> ADP [cytosol] + Phosphate [cytosol] + H+ [cytosol] + gly-asn-L [cytosol]
   Genes: TBhypo680_CDS_683 or (TBhypo680_CDS_578 or TBhypo680_CDS_679)

39. Maltotriose transport via ABC system, EC 3.6.3.18
   H2O [cytosol] + ATP [cytosol] + Amylotriose [extracellular] -> ADP [cytosol] + Phosphate [cytosol] + H+ [cytosol] + Amylotriose [cytosol]
   Genes: TBhypo680_CDS_855 and TBhypo680_CDS_854 and unknown genes

40. cytosine transport in via proton symport
   H+ [extracellular] + Cytosine [extracellular] <-> H+ [cytosol] + Cytosine [cytosol]
   Genes: TBhypo680_CDS_478

41. arsenobetaine transport in via ABC system
   H2O [cytosol] + ATP [cytosol] + ARSENOBETAINE [extracellular] -> ADP [cytosol] + Phosphate [cytosol] + H+ [cytosol] + ARSENOBETAINE [cytosol]
   Genes: unknown genes and TBhypo680_CDS_728

42. Nickel-ABC transport, EC 3.6.3.24, 7.2.2.i
   H2O [cytosol] + ATP [cytosol] + Ni2+ [extracellular] -> ADP [cytosol] + Phosphate [cytosol] + H+ [cytosol] + Ni2+ [cytosol]
   Genes: TBhypo680_CDS_1235

43. Dipeptide transport via ABC system (ala-gly), EC 3.6.3.23, 3.A.1.5.-
   H2O [cytosol] + ATP [cytosol] + L-alanylglycine [extracellular] -> ADP [cytosol] + Phosphate [cytosol] + H+ [cytosol] + L-alanylglycine [cytosol]
   Genes: TBhypo680_CDS_683 or (TBhypo680_CDS_578 or TBhypo680_CDS_679)

44. Cob(1)alamin transport via ABC system, EC 3.6.3.33
   H2O [cytosol] + ATP [cytosol] + Cbl [extracellular] -> ADP [cytosol] + Phosphate [cytosol] + H+ [cytosol] + Cbl [cytosol]
   Genes: unknown genes and TBhypo680_CDS_638

45. Thiamine transport in via proton symport
   H+ [extracellular] + Thiamin [extracellular] <-> H+ [cytosol] + Thiamin [cytosol]
   Genes: TBhypo680_CDS_478

46. Dipeptide transport via ABC system (gly-met), EC 3.6.3.23, 3.A.1.5.-
   H2O [cytosol] + ATP [cytosol] + Gly-Met [extracellular] -> ADP [cytosol] + Phosphate [cytosol] + H+ [cytosol] + Gly-Met [cytosol]
   Genes: TBhypo680_CDS_683 or (TBhypo680_CDS_578 or TBhypo680_CDS_679)

47. Uracil ion-coupled transport, EC 2.A.40.-.-
   H+ [extracellular] + Uracil [extracellular] <-> H+ [cytosol] + Uracil [cytosol]
   Genes: TBhypo680_CDS_478

48. D-Xylose-ABC transport
   H2O [cytosol] + ATP [cytosol] + Xylose [extracellular] -> ADP [cytosol] + Phosphate [cytosol] + H+ [cytosol] + Xylose [cytosol]
   Genes: TBhypo680_CDS_697 and TBhypo680_CDS_698 and TBhypo680_CDS_696

49. Maltose-ABC transport, EC 3.6.3.18, 3.6.3.19, 3.A.1.1.-
   H2O [cytosol] + ATP [cytosol] + Maltose [extracellular] -> ADP [cytosol] + Phosphate [cytosol] + H+ [cytosol] + Maltose [cytosol]
   Genes: TBhypo680_CDS_855 and TBhypo680_CDS_854 and unknown gene

50. Gly-Phe ABC transporters, EC 3.A.1.5.-
   H2O [cytosol] + ATP [cytosol] + Gly-Phe [extracellular] -> ADP [cytosol] + Phosphate [cytosol] + H+ [cytosol] + Gly-Phe [cytosol]
   Genes: TBhypo680_CDS_683 or (TBhypo680_CDS_578 or TBhypo680_CDS_679)

51. Putrescine-ABC transport, EC 3.6.3.31
   H2O [cytosol] + ATP [cytosol] + Putrescine [extracellular] -> ADP [cytosol] + Phosphate [cytosol] + H+ [cytosol] + Putrescine [cytosol]
   Genes: unknown genes and TBhypo680_CDS_525

52. Cobalamin uptake in via ABC transport, EC 3.6.3.33
   H2O [cytosol] + ATP [cytosol] + Vitamin B12r [extracellular] -> ADP [cytosol] + Phosphate [cytosol] + H+ [cytosol] + Vitamin B12r [cytosol]
   Genes: unknown genes and TBhypo680_CDS_638

53. Dipeptide transport via ABC system (ala-thr), EC 3.A.1.5.-
   H2O [cytosol] + ATP [cytosol] + ala-L-Thr-L [extracellular] -> ADP [cytosol] + Phosphate [cytosol] + H+ [cytosol] + ala-L-Thr-L [cytosol]
   Genes: TBhypo680_CDS_683 or (TBhypo680_CDS_578 or TBhypo680_CDS_679)

54. Dipeptide transport via ABC system (gly-pro-L), EC 3.A.1.5.-
   H2O [cytosol] + ATP [cytosol] + gly-pro-L [extracellular] -> ADP [cytosol] + Phosphate [cytosol] + H+ [cytosol] + gly-pro-L [cytosol]
   Genes: TBhypo680_CDS_683 or (TBhypo680_CDS_578 or TBhypo680_CDS_679)

55. allantoin transport in via proton symport
   H+ [extracellular] + Allantoin [extracellular] <-> H+ [cytosol] + Allantoin [cytosol]
   Genes: TBhypo680_CDS_478

56. hydrogenase (ubiquinone-8: 2 protons), EC 1.18.99.1
   2 H+ [cytosol] + H2 [cytosol] + Ubiquinone-8 [cytosol] -> 2 H+ [extracellular] + Ubiquinol-8 [cytosol]
   Genes: TBhypo680_CDS_993 and unknown genes

Genes: TBhypo680_CDS_683, TBhypo680_CDS_578, TBhypo680_CDS_679, TBhypo680_CDS_741, TBhypo680_CDS_531, TBhypo680_CDS_835, TBhypo680_CDS_739, TBhypo680_CDS_1222, TBhypo680_CDS_530, TBhypo680_CDS_836, TBhypo680_CDS_1221, TBhypo680_CDS_834, TBhypo680_CDS_740, TBhypo680_CDS_339, TBhypo680_CDS_340, TBhypo680_CDS_341, TBhypo680_CDS_638, TBhypo680_CDS_873, TBhypo680_CDS_875, TBhypo680_CDS_874, TBhypo680_CDS_872, TBhypo680_CDS_993, TBhypo680_CDS_994, TBhypo680_CDS_140, TBhypo680_CDS_615, TBhypo680_CDS_614, TBhypo680_CDS_471, TBhypo680_CDS_7, TBhypo680_CDS_8, TBhypo680_CDS_6, TBhypo680_CDS_10, TBhypo680_CDS_1, TBhypo680_CDS_4, TBhypo680_CDS_235, TBhypo680_CDS_5, TBhypo680_CDS_9, TBhypo680_CDS_2, TBhypo680_CDS_3, TBhypo680_CDS_234, TBhypo680_CDS_237, TBhypo680_CDS_525, TBhypo680_CDS_35, TBhypo680_CDS_1256, TBhypo680_CDS_1255, TBhypo680_CDS_728, TBhypo680_CDS_995, TBhypo680_CDS_612, TBhypo680_CDS_1137, TBhypo680_CDS_618, TBhypo680_CDS_619, TBhypo680_CDS_646, TBhypo680_CDS_854, TBhypo680_CDS_855, TBhypo680_CDS_729, TBhypo680_CDS_1270, TBhypo680_CDS_249, TBhypo680_CDS_1143, TBhypo680_CDS_1084, TBhypo680_CDS_59, TBhypo680_CDS_478, TBhypo680_CDS_1235, TBhypo680_CDS_697, TBhypo680_CDS_698, TBhypo680_CDS_696

Subsystem: Transport